Polyprenyl Metabolism in an organism or community that the file does not name
Subsystem of SRR9205625.asm1 (Gibbons-Lab/2021_microbiome_course_data), a genome-scale metabolic model of an organism or community that the file does not name. It holds 8 reactions and 4 genes.
The model file names no subsystems; reactions are grouped by the subsystem or pathway that their identifiers have in BiGG, VMH, KEGG or MetaCyc, so a group may be only a fragment of its pathway.

1. HMEDS
   2-C-methyl-D-erythritol 2,4-cyclodiphosphate + 2 Reduced ferredoxin => 2 Oxidized ferredoxin + H2O + Hmbpp c  (cytosol)
   Genes: k141_54_46

2. HMEDR
   2 H+ + Hmbpp c + Nicotinamide adenine dinucleotide - reduced => H2O + Isopentenyl diphosphate + Nicotinamide adenine dinucleotide  (cytosol)
   Genes: k141_46_42

3. DCPDPS
   Farnesyl diphosphate + 7 Isopentenyl diphosphate => (E,E,E,E,E,E,E,Z,Z) Decaprenyl diphosphate + 7 Diphosphate  (cytosol)

4. UDPDPS2
   (E,E,E,E,E,E,E,Z,Z) Decaprenyl diphosphate + Isopentenyl diphosphate + H+ => Diphosphate + Undecaprenyl diphosphate  (cytosol)
   Genes: k141_7_16

5. Decaprenyl synthase, EC 2.5.1.91
   Farnesyl diphosphate + 7 Isopentenyl diphosphate => All trans Decaprenyl diphosphate + 7 Diphosphate  (cytosol)
   Genes: k141_56_60 or k141_7_16

6. Undecaprenyl-diphosphate synthase
   All trans Decaprenyl diphosphate + Isopentenyl diphosphate + H+ => Diphosphate + Undecaprenyl diphosphate  (cytosol)
   Genes: k141_7_16

7. IPDPUDCT
   Geranylgeranyl diphosphate + 7 Isopentenyl diphosphate + H+ => 7 Diphosphate + Undecaprenyl diphosphate  (cytosol)
   Genes: k141_7_16

8. 2C-methyl-D-erythritol 2,4 cyclodiphosphate dehydratase
   2-C-methyl-D-erythritol 2,4-cyclodiphosphate + H+ => 1-hydroxy-2-methyl-2-(E)-butenyl 4-diphosphate + H2O  (cytosol)
   Genes: k141_54_46

Genes: k141_56_60, k141_7_16, k141_46_42, k141_54_46